De Novo Triacylglycerol Biosynthesis TG(i-20:0/i-18:0/i-12:0) (SMP0040551, PW041455)

Organism: Homo sapiens
Category: Metabolic

Reactions:
1. NADH + Dihydroxyacetone phosphate + Hydrogen Ion => NAD + Glycerol 3-phosphate; catalysed by Glycerol-3-phosphate dehydrogenase [NAD(+)], cytoplasmic (GPD1)
2. Isoeicosanoyl-CoA + Glycerol 3-phosphate => Coenzyme A + LPA(i-20:0/0:0); catalysed by Glycerol-3-phosphate acyltransferase 1, mitochondrial (GPAM)
3. LPA(i-20:0/0:0) + Isooctadecanoyl-CoA => Coenzyme A + PA(i-20:0/i-18:0); catalysed by 1-acyl-sn-glycerol-3-phosphate acyltransferase alpha (AGPAT1)
4. Water + PA(i-20:0/i-18:0) => DG(i-20:0/i-18:0/0:0) + Phosphate; catalysed by Phosphatidate phosphatase LPIN1 (LPIN1)
5. Isododecanoyl-CoA + DG(i-20:0/i-18:0/0:0) => Coenzyme A + TG(i-20:0/i-18:0/i-12:0); catalysed by Diacylglycerol O-acyltransferase 1 (DGAT1)

Linked pathways:
Glycolysis via Dihydroxyacetone phosphate

Proteins:
Glycerol-3-phosphate acyltransferase 1, mitochondrial (GPAM, Q9HCL2); Glycerol-3-phosphate dehydrogenase [NAD(+)], cytoplasmic (GPD1, P21695); 1-acyl-sn-glycerol-3-phosphate acyltransferase alpha (AGPAT1, Q99943); Diacylglycerol O-acyltransferase 1 (DGAT1, O75907); Phosphatidate phosphatase LPIN1 (LPIN1, Q14693)

Metabolites:
Coenzyme A; DG(i-20:0/i-18:0/0:0); Dihydroxyacetone phosphate; Glycerol 3-phosphate; Hydrogen Ion; Isododecanoyl-CoA; Isoeicosanoyl-CoA; Isooctadecanoyl-CoA; LPA(i-20:0/0:0); NAD; NADH; PA(i-20:0/i-18:0); Phosphate; TG(i-20:0/i-18:0/i-12:0); Water

Description:
A triglyceride (TG, triacylglycerol, TAG, or triacylglyceride) is an ester derived from glycerol and three fatty acids. Triglycerides are the main constituents of body fat in humans and other animals, as well as vegetable fat. They are also present in the blood to enable the bidirectional transference of adipose fat and blood glucose from the liver, and are a major component of human skin oils. (Wikipedia) De novo biosynthesis of triglycerides is also known as the phosphatidic acid pathway, and it is mainly associated with the liver and adipose tissue. All membrane-localized enzymes are coloured dark green in the image. First, dihydroxyacetone phosphate (or glycerone phosphate) from glycolysis is used by the cytosolic enzyme glycerol-3-phosphate dehydrogenase [NAD(+)] to synthesize sn-glycerol 3-phosphate. Second, the mitochondrial outer membrane enzyme glycerol-3-phosphate acyltransferase esterifies an acyl-group to the sn-1 position of sn-glycerol 3-phosphate to form 1-acyl-sn-glycerol 3-phosphate (lysophosphatidic acid or LPA). The next three steps are localized to the endoplasmic reticulum membrane. The enzyme 1-acyl-sn-glycerol-3-phosphate acyltransferase converts LPA into phosphatidic acid (1,2-diacyl-sn-glycerol 3-phosphate) by esterifying an acyl-group to the sn-2 position of the glycerol backbone. Next, magnesium-dependent phosphatidate phosphatase catalyzes the conversion of phosphatidic acid into diacylglycerol. Last, the enzyme diacylglycerol O-acyltransferase synthesizes triacylglycerol from diacylglycerol and a fatty acyl-CoA.

References:
PMID 18238778, PMID 21873652, PMID 16214399, PMID 8944226, PMID 24549054, PMID 7772607, PMID 14702039, PMID 17974005